Lipopolysaccharide biosynthesis in Stenotrophomonas maltophilia D457
Subsystem of AGORA2 Stenotrophomonas maltophilia D457, a genome-scale metabolic model of Stenotrophomonas maltophilia D457, version 2.01. It holds 30 reactions and 15 genes.

- D-Arabinose 5-phosphate + H2O + Phosphoenolpyruvate <-> 3-Deoxy-D-manno-octulosonate 8-phosphate + phosphate in the cytosol. 3-deoxy-D-manno-octulosonic-acid 8-phosphate synthease, reversible (EC 2.5.1.55), encoded by g.25005.CDS.1778.
- H2O + 3-Deoxy-D-manno-octulosonate 8-phosphate -> 3-Deoxy-D-manno-2-octulosonate + phosphate in the cytosol. 3-deoxy-manno-octulosonate-8-phosphatase (EC 3.1.3.45), encoded by g.25005.CDS.1368.
- CTP + 3-Deoxy-D-manno-2-octulosonate -> CMP-3-deoxy-D-manno-octulosonate + Diphosphate in the cytosol. 3-deoxy-manno-octulosonate cytidylyltransferase (EC 2.7.7.38), encoded by g.25005.CDS.1497 or (g.25005.CDS.1935 or g.25005.CDS.3439).
- CMP-3-deoxy-D-manno-octulosonate + KDO-lipid IV(A) <-> CMP + H+ + KDO(2)-lipid IV(A) in the cytosol. 3-deoxy-D-manno-octulosonic acid transferase (EC 2.4.99.13), encoded by g.25005.CDS.3776.
- Dodecanoyl-ACP (n-C12:0ACP) + KDO(2)-lipid IV(A) -> acyl carrier protein + KDO(2)-lipid IV(A) with laurate in the cytosol. Endotoxin Synthesis (lauroyl transferase) (EC 2.3.1.-), encoded by g.25005.CDS.3914 or g.25005.CDS.3160.
- KDO(2)-lipid IV(A) with laurate + Myristoyl-ACP (n-C14:0ACP) -> acyl carrier protein + KDO(2)-lipid (A) in the cytosol. Endotoxin Synthesis (myristoyl transferase) (EC 2.3.1.-), no gene assigned.
- ADP-L-glycero-D-manno-heptose + KDO(2)-lipid (A) -> ADP + H+ + heptosyl-kdo2-lipidA in the cytosol. heptosyltransferase I (LPS core synthesis) (EC 2.4.1.-), no gene assigned.
- ADP-L-glycero-D-manno-heptose + heptosyl-kdo2-lipidA -> ADP + H+ + heptosyl-heptosyl-kdo2-lipidA in the cytosol. heptosyltransferase II (LPS core synthesis) (EC 2.4.1.-), encoded by g.25005.CDS.449.
- ATP + heptosyl-heptosyl-kdo2-lipidA -> ADP + H+ + phospho-heptosyl-heptosyl-kdo2-lipidA in the cytosol. LPS heptose kinase I (LPS core synthesis) (EC 2.7.1.166), no gene assigned.
- ADP-L-glycero-D-manno-heptose + phospho-heptosyl-heptosyl-kdo2-lipidA -> ADP + H+ + heptosyl-phospho-heptosyl-heptosyl-kdo2-lipidA in the cytosol. heptosyltransferase III (LPS core synthesis) (EC 2.4.1.-), no gene assigned.
- ATP + heptosyl-phospho-heptosyl-heptosyl-kdo2-lipidA -> ADP + H+ + phospho-heptosyl-phospho-heptosyl-heptosyl-kdo2-lipidA in the cytosol. LPS heptose kinase II (LPS core synthesis) (EC 2.7.1.167), no gene assigned.
- CMP-3-deoxy-D-manno-octulosonate + phospho-heptosyl-phospho-heptosyl-heptosyl-kdo2-lipidA -> CMP + H+ + kdo-phospho-heptosyl-phospho-heptosyl-heptosyl-kdo2-lipidA in the cytosol. 3-deoxy-D-manno-octulosonic acid transferase III (LPS core biosynthesis) (EC 2.4.99.12), no gene assigned.
- dTDP-L-rhamnose + kdo-phospho-heptosyl-phospho-heptosyl-heptosyl-kdo2-lipidA -> dTDP + H+ + inner core oligosaccharide lipid A (E coli) in the cytosol. rhamnosyltransferase I (LPS core biosynthesis) (EC 2.4.1.-), no gene assigned.
- inner core oligosaccharide lipid A (E coli) + UDPglucose -> glucosyl-inner core oligosaccharide lipid A + H+ + UDP in the cytosol. glucosyltransferase I (LPS core synthesis) (EC 2.4.1.-), no gene assigned.
- glucosyl-inner core oligosaccharide lipid A + UDPglucose -> galactosyl-glucosyl-inner core oligosaccharide lipid A + H+ + UDP in the cytosol. galactosyltransferase I (LPS core synthesis) (EC 2.4.1.-), no gene assigned.
- galactosyl-glucosyl-inner core oligosaccharide lipid A + UDPglucose -> glucosyl-galactosyl-glucosyl-inner core oligosaccharide lipid A + H+ + UDP in the cytosol. glucosyltransferase II (LPS core synthesis) (EC 2.4.1.-), no gene assigned.
- glucosyl-galactosyl-glucosyl-inner core oligosaccharide lipid A + UDPglucose -> glucosyl-glucosyl-galactosyl-glucosyl-inner core oligosaccharide lipid A + H+ + UDP in the cytosol. glucosyltransferase III (LPS core synthesis) (EC 2.4.1.-), no gene assigned.
- ADP-L-glycero-D-manno-heptose + glucosyl-glucosyl-galactosyl-glucosyl-inner core oligosaccharide lipid A -> ADP + core oligosaccharide lipid A + H+ in the cytosol. heptosyltransferase IV (LPS core synthesis) (EC 2.4.1.56), no gene assigned.
- CMP-3-deoxy-D-manno-octulosonate + 2,3,23-Tetrakis(beta-hydroxymyristoyl)-D-glucosaminyl-1,6-beta-D-glucosamine 1,4-bisphosphate -> CMP + H+ + KDO-lipid IV(A) in the cytosol. 3-deoxy-D-manno-octulosonic acid transferase (EC 2.4.99.12), encoded by g.25005.CDS.3776.
- Sedoheptulose 7-phosphate <-> D-Glycero-D-manno-heptose 7-phosphate in the cytosol. sedoheptulose 7-phosphate isomerase (reversible) (EC 5.3.1.-), no gene assigned.
- ATP + D-Glycero-D-manno-heptose 7-phosphate -> ADP + D-Glycero-D-manno-heptose 1,7-bisphosphate + H+ in the cytosol. D-glycero-D-manno-heptose 7-phosphate kinase (EC 2.7.1.167, 2.7.7.70), no gene assigned.
- D-Glycero-D-manno-heptose 1,7-bisphosphate + H2O -> D-Glycero-D-manno-heptose 1-phosphate + phosphate in the cytosol. D-glycero-D-manno-heptose 1,7-bisphosphate phosphatase (EC 3.1.3.82, 3.1.3.83), no gene assigned.
- ATP + D-Glycero-D-manno-heptose 1-phosphate + H+ -> ADP-D-glycero-D-manno-heptose + Diphosphate in the cytosol. D-glycero-D-manno-hepose 1-phosphate adenyltransferase (EC 2.7.1.167, 2.7.7.70), no gene assigned.
- ADP-D-glycero-D-manno-heptose -> ADP-L-glycero-D-manno-heptose in the cytosol. ADP-D-glycero-D-manno-heptose epimerase (EC 5.1.3.20), no gene assigned.
- dTDP-4-dehydro-6-deoxy-L-mannose(2-) + H+ + NADPH <-> dTDP-L-rhamnose + NADP+ in the cytosol. dTDP-4-dehydrorhamnose reductase, reversible (EC 1.1.1.133), encoded by g.25005.CDS.13 or g.25005.CDS.13.
- H2O + UDP-3-O-(3-hydroxytetradecanoyl)-N-acetylglucosamine -> Acetate + UDP-3-O-(3-hydroxytetradecanoyl)-D-glucosamine in the cytosol. UDP-3-O-acetylglucosamine deacetylase (EC 3.5.1.108), encoded by g.25005.CDS.785.
- (R)-3-Hydroxytetradecanoyl-[acyl-carrier protein] + UDP-3-O-(3-hydroxytetradecanoyl)-D-glucosamine -> acyl carrier protein + H+ + UDP-2,3-bis(3-hydroxytetradecanoyl)glucosamine in the cytosol. UDP-3-O-(3-hydroxymyristoyl)glucosamine acyltransferase (EC 2.3.1.191), encoded by g.25005.CDS.1970.
- 2,3-Bis(3-hydroxytetradecanoyl)-beta-D-glucosaminyl 1-phosphate + UDP-2,3-bis(3-hydroxytetradecanoyl)glucosamine -> H+ + Lipid A Disaccharide + UDP in the cytosol. Lipid A disaccaride synthase (EC 2.4.1.182), encoded by g.25005.CDS.1391.
- ATP + Lipid A Disaccharide -> ADP + H+ + 2,3,23-Tetrakis(beta-hydroxymyristoyl)-D-glucosaminyl-1,6-beta-D-glucosamine 1,4-bisphosphate in the cytosol. Tetraacyldisaccharide 4kinase (EC 2.7.1.130), encoded by g.25005.CDS.1160.
- H2O + UDP-2,3-bis(3-hydroxytetradecanoyl)glucosamine -> 2 H+ + 2,3-Bis(3-hydroxytetradecanoyl)-beta-D-glucosaminyl 1-phosphate + UMP in the cytosol. UDP-sugar hydrolase (EC 3.6.1.45), encoded by g.25005.CDS.363.